Valine, leucine and isoleucine biosynthesis in an organism or community that the file does not name
Subsystem of 2014_05_13_dde_model (marichards/methanococcus), a genome-scale metabolic model of an organism or community that the file does not name. It holds 9 reactions and 8 genes.
The model file names no subsystems; reactions are grouped by the subsystem or pathway that their identifiers have in BiGG, VMH, KEGG or MetaCyc, so a group may be only a fragment of its pathway.

- Acetyl-CoA + H2O + 3-Methyl-2-oxobutanoate → H + CoA + 2-Isopropylmalate in the cytosol. 3-Carboxy-3-hydroxy-4-methylpentanoate 3-methyl-2-oxobutanoate-lyase (EC 2.3.3.13, 4.1.3.12), encoded by mmp1063.
- 2-Isopropylmalate ⇌ H2O + 2-Isopropylmaleate in the cytosol. 2-Isopropylmalate hydro-lyase (EC 4.2.1.33), encoded by mmp136 or mmp1149.
- 3-Isopropylmalate ⇌ H2O + 2-Isopropylmaleate in the cytosol. 3-Isopropylmalate hydro-lyase (EC 4.2.1.33), encoded by mmp01149 and mmp0136.
- 2_3-Dihydroxy-3-methylvalerate → H2O + 3MOP in the cytosol. (R)-2,3-Dihydroxy-3-methylpentanoate hydro-lyase (EC 4.2.1.9), encoded by mmp0318.
- NAD + 3-Isopropylmalate ⇌ H + NADH + 2-isopropyl-3-oxosuccinate in the cytosol. 3-Isopropylmalate:NAD+ oxidoreductase (EC 1.1.1.85), encoded by mmp0539.
- H + 2-isopropyl-3-oxosuccinate → CO2 + 4MOP in the cytosol. 2-Oxo-4-methyl-3-carboxypentanoate decarboxylation, no gene assigned.
- NADP + 2_3-Dihydroxy-3-methylvalerate ⇌ H + NADPH + R-3-Hydroxy-3-methyl-2-oxopentanoate in the cytosol. (R)-2,3-Dihydroxy-3-methylpentanoate:NADP+ oxidoreductase (EC 1.1.1.86), encoded by mmp0654.
- 2-Aceto-2-hydroxybutanoate ⇌ R-3-Hydroxy-3-methyl-2-oxopentanoate in the cytosol. (S)-2-Aceto-2-hydroxybutanoate:NADP+ oxidoreductase (isomerizing) (EC 1.1.1.86, 5.4.99.3), encoded by mmp0654.
- NADP + 2_3-Dihydroxy-isovalerate ⇌ H + NADPH + 2-Oxo-3-hydroxyisovalerate in the cytosol. (R)-2,3-Dihydroxy-3-methylbutanoate:NADP+ oxidoreductase (EC 1.1.1.86), encoded by mmp0654.

Genes: mmp1063, mmp0318, mmp0539, mmp0654, mmp136, mmp1149, mmp01149, mmp0136